One subsystem of Path2Models BMID000000140445, a genome-scale metabolic model of Puniceispirillum marinum (strain IMCC1322): 24 reactions and 40 genes.
The model assigns no subsystems; reactions are grouped by the KEGG pathway of their KEGG reaction, so a group may be only a fragment of its pathway. Arrows are two-way because the pipeline did not curate directions.

reaction | equation | compartment | EC | gene rule | PMID
R03898 | H2O + citraconate(2-) <-> D-erythro-3-methylmalate(2-) | intracellular | 4.2.1.35 | SAR116_1821 or SAR116_1822 | -
(2R,3S)-3-methylmalate:NAD+ oxidoreductase | NADH(2-) + CO(2) + 2-oxobutanoate <-> D-erythro-3-methylmalate(2-) + NAD(+) | intracellular | 1.1.1.85, 1.1.1.n5 | SAR116_1739 or SAR116_1823 | -
3-Isopropylmalate:NAD+ oxidoreductase | H(+) + NADH(2-) + (2S)-2-isopropyl-3-oxosuccinate(2-) <-> NAD(+) + (2R,3S)-3-isopropylmalate(2-) | intracellular | 1.1.1.85 | SAR116_1739 or SAR116_1823 or MetaCyc_GI1I_1762_MONOMER or MetaCyc_GI1I_1847_MONOMER | -
3-Isopropylmalate hydro-lyase | (2R,3S)-3-isopropylmalate(2-) <-> 2-isopropylmaleate(2-) + H2O | intracellular | 4.2.1.33 | SAR116_1821 or SAR116_1822 or MetaCyc_GI1I_1845_MONOMER or MetaCyc_GI1I_1846_MONOMER | -
2-Isopropylmalate hydro-lyase | (2S)-2-isopropylmalate(2-) <-> 2-isopropylmaleate(2-) + H2O | intracellular | 4.2.1.33 | SAR116_1821 or SAR116_1822 or MetaCyc_GI1I_1845_MONOMER or MetaCyc_GI1I_1846_MONOMER | -
L-leucine:NAD+ oxidoreductase (deaminating) | H(+) + NADH(2-) + NH4(+) + 4-methyl-2-oxopentanoate <-> L-leucine zwitterion + H2O + NAD(+) | intracellular | 1.4.1.9 | SAR116_0958 or SAR116_2206 or MetaCyc_GI1I_225_MONOMER | -
L-Leucine:2-oxoglutarate aminotransferase | 4-methyl-2-oxopentanoate + L-glutamate <-> L-leucine zwitterion + 2-oxoglutarate | intracellular | 2.6.1.42, 2.6.1.6, 2.6.1.67 | SAR116_0958 or SAR116_2206 or MetaCyc_GI1I_2235_MONOMER | -
L-Valine:2-oxoglutarate aminotransferase | 3-methyl-2-oxobutanoate + L-glutamate <-> L-valine zwitterion + 2-oxoglutarate | intracellular | 2.6.1.42, 2.6.1.6 | SAR116_0958 or SAR116_2206 or MetaCyc_GI1I_2235_MONOMER | -
L-Isoleucine:2-oxoglutarate aminotransferase | 2-oxoglutarate + L-isoleucine zwitterion <-> (S)-3-methyl-2-oxovalerate + L-glutamate | intracellular | 2.6.1.42, 2.6.1.67 | SAR116_0958 or SAR116_2206 or MetaCyc_GI1I_2235_MONOMER | -
(R)-2,3-Dihydroxy-3-methylpentanoate hydro-lyase | H2O + (S)-3-methyl-2-oxovalerate <-> (2R,3R)-2,3-dihydroxy-3-methylpentanoate | intracellular | 4.2.1.9 | SAR116_0426 or MetaCyc_GI1I_434_MONOMER | -
(R)-2,3-Dihydroxy-3-methylpentanoate:NADP+ oxidoreductase (isomerizing) | H(+) + (R)-3-hydroxy-3-methyl-2-oxopentanoate + NADPH <-> (2R,3R)-2,3-dihydroxy-3-methylpentanoate + NADP(+) | intracellular | 1.1.1.86 | SAR116_0711 | -
(R)-2,3-Dihydroxy-3-methylbutanoate:NADP+ oxidoreductase (isomerizing) | H(+) + 3-hydroxy-3-methyl-2-oxobutanoate + NADPH <-> NADP(+) + 2,3-dihydroxy-3-methylbutanoate | intracellular | 1.1.1.86 | SAR116_0711 | -
2,3-Dihydroxy-3-methylbutanoate hydro-lyase | 2,3-dihydroxy-3-methylbutanoate <-> H2O + 3-methyl-2-oxobutanoate | intracellular | 4.2.1.9 | SAR116_0426 or MetaCyc_GI1I_434_MONOMER | -
acetyl-CoA:3-methyl-2-oxobutanoate C-acetyltransferase (thioester-hydrolysing, carboxymethyl-forming) | H2O + acetyl-CoA(4-) + 3-methyl-2-oxobutanoate <-> H(+) + CoA + (2S)-2-isopropylmalate(2-) | intracellular | 2.3.3.13, 4.1.3.12 | SAR116_0677 or SAR116_1223 or MetaCyc_GI1I_629_MONOMER or MetaCyc_GI1I_691_MONOMER or MetaCyc_GI1I_1240_MONOMER | -
L-Valine:pyruvate aminotransferase | 3-methyl-2-oxobutanoate + L-alanine zwitterion <-> L-valine zwitterion + pyruvate | intracellular | 2.6.1.66 | SAR116_0958 or SAR116_2206 | -
pyruvate:2-oxobutanoate acetaldehydetransferase (decarboxylating) | H(+) + 2-oxobutanoate + pyruvate <-> (S)-2-hydroxy-2-ethyl-3-oxobutanoate + CO(2) | intracellular | 2.2.1.6, 4.1.3.18 | SAR116_0072 or SAR116_0712 or SAR116_0713 or SAR116_0777 or SAR116_0997 or SAR116_2120 or MetaCyc_GI1I_280_MONOMER or MetaCyc_GI1I_72_MONOMER or MetaCyc_GI1I_726_MONOMER or MetaCyc_GI1I_727_MONOMER or MetaCyc_GI1I_791_MONOMER or MetaCyc_GI1I_1011_MONOMER or MetaCyc_GI1I_1617_MONOMER or MetaCyc_GI1I_2149_MONOMER | -
(S)-2-Aceto-2-hydroxybutanoate:NADP+ oxidoreductase (isomerizing) | (S)-2-hydroxy-2-ethyl-3-oxobutanoate <-> (R)-3-hydroxy-3-methyl-2-oxopentanoate | intracellular | 1.1.1.86, 5.4.99.3 | SAR116_0711 | -
pyruvate:pyruvate acetaldehydetransferase (decarboxylating) | H(+) + 2 pyruvate <-> CO(2) + 2-acetyllactate | intracellular | 2.2.1.6, 4.1.3.18 | SAR116_0072 or SAR116_0712 or SAR116_0713 or SAR116_0777 or SAR116_0997 or SAR116_2120 or MetaCyc_GI1I_280_MONOMER or MetaCyc_GI1I_72_MONOMER or MetaCyc_GI1I_726_MONOMER or MetaCyc_GI1I_727_MONOMER or MetaCyc_GI1I_791_MONOMER or MetaCyc_GI1I_1011_MONOMER or MetaCyc_GI1I_1617_MONOMER or MetaCyc_GI1I_2149_MONOMER | -
2-Acetolactate methylmutase | 3-hydroxy-3-methyl-2-oxobutanoate <-> 2-acetyllactate | intracellular | 1.1.1.86, 5.4.99.3 | SAR116_0711 | -
R01652 | H(+) + (2S)-2-isopropyl-3-oxosuccinate(2-) <-> CO(2) + 4-methyl-2-oxopentanoate | intracellular | 1.1.1.85 | SAR116_1739 or SAR116_1823 | -
L-Valine:NAD+ oxidoreductase(deaminating) | H(+) + NADH(2-) + NH4(+) + 3-methyl-2-oxobutanoate <-> L-valine zwitterion + H2O + NAD(+) | intracellular | 1.4.1.23, 1.4.1.9 | SAR116_0958 or SAR116_2206 | -
L-Isoleucine:NAD+ oxidoreductase(deaminating) | H2O + L-isoleucine zwitterion + NAD(+) <-> H(+) + NADH(2-) + NH4(+) + (S)-3-methyl-2-oxovalerate | intracellular | 1.4.1.9 | SAR116_0958 or SAR116_2206 | -
L-threonine ammonia-lyase (2-oxobutanoate-forming) | NH4(+) + 2-oxobutanoate <-> L-threonine zwitterion | intracellular | 4.3.1.19 | SAR116_0526 or SAR116_0543 or SAR116_2430 or MetaCyc_GI1I_538_MONOMER or MetaCyc_GI1I_555_MONOMER or MetaCyc_GI1I_1958_MONOMER | -
(R)-2-Methylmalate hydro-lyase | H2O + citraconate(2-) <-> D-citramalate(2-) | intracellular | 4.2.1.35 | SAR116_1821 or SAR116_1822 | -

Genes: SAR116_0526, SAR116_0543, SAR116_2430, MetaCyc_GI1I_538_MONOMER, MetaCyc_GI1I_555_MONOMER, MetaCyc_GI1I_1958_MONOMER, SAR116_0958, SAR116_2206, MetaCyc_GI1I_2235_MONOMER, SAR116_1821, SAR116_1822, SAR116_1739, SAR116_1823, SAR116_0711, MetaCyc_GI1I_1845_MONOMER, MetaCyc_GI1I_1846_MONOMER, MetaCyc_GI1I_1762_MONOMER, MetaCyc_GI1I_1847_MONOMER, SAR116_0677, SAR116_1223, MetaCyc_GI1I_629_MONOMER, MetaCyc_GI1I_691_MONOMER, MetaCyc_GI1I_1240_MONOMER, SAR116_0426, MetaCyc_GI1I_434_MONOMER, SAR116_0072, SAR116_0712, SAR116_0713, SAR116_0777, SAR116_0997, SAR116_2120, MetaCyc_GI1I_280_MONOMER, MetaCyc_GI1I_72_MONOMER, MetaCyc_GI1I_726_MONOMER, MetaCyc_GI1I_727_MONOMER, MetaCyc_GI1I_791_MONOMER, MetaCyc_GI1I_1011_MONOMER, MetaCyc_GI1I_1617_MONOMER, MetaCyc_GI1I_2149_MONOMER, MetaCyc_GI1I_225_MONOMER

Subsystem: Valine, leucine and isoleucine biosynthesis